Reactions with no subsystem in Didymococcus colitermitum TAV2
Subsystem of EMBL GEMs Didymococcus colitermitum TAV2, a genome-scale metabolic model of Didymococcus colitermitum TAV2. It holds 14 reactions and 12 genes.

reaction | equation | compartment | EC | gene rule | PMID
L-alanine dehydrogenase | H+ + NADH + Ammonium + Pyruvate => L-Alanine + H2O + NAD+ | cytosol | 1.4.1.1 | WP_043584496.1 | -
Biomass reaction | 0.000215957 10-Formyltetrahydrofolate + 0.497466 L-Alanine + 0.000215957 S-Adenosyl-L-methionine + 0.286451 L-Arginine + 0.233442 L-Asparagine + 0.233442 L-Aspartate + 52.4155 ATP + 0.00504062 Calcium + 0.00504062 Chloride + 0.000557809 CoA + 9.68419e-05 Co2+ + 0.129292 CTP + 0.000686609 Cu2+ + 0.0886878 L-Cysteine + 0.0253397 DATP + 0.0261638 DCTP + 0.0261638 DGTP + 0.0253397 DTTP + 0.000215957 FAD + 0.00650293 Fe2+ + 0.00756142 Fe3+ + 0.254849 L-Glutamine + 0.254849 L-Glutamate + 0.59329 Glycine + 0.208303 GTP + 47.0666 H2O + 0.0917461 L-Histidine + 0.281354 L-Isoleucine + 0.189029 Potassium + 0.436303 L-Leucine + 0.332324 L-Lysine + 0.148832 L-Methionine + 0.00840103 Magnesium + 0.000215957 5,10-Methylenetetrahydrofolate + 0.000669178 Mn2+ + 9.68419e-05 Menaquinol 8 + 0.00177318 NAD+ + 0.000432883 NADP+ + 0.179414 L-Phenylalanine + 0.214074 L-Proline + 0.000215957 Pyridoxal 5'-phosphate + 0.000215957 Riboflavin + 0.208977 L-Serine + 0.004201 Sulfate + 0.000215957 5,6,7,8-Tetrahydrofolate + 0.000215957 Thiamine diphosphate + 0.245675 L-Threonine + 0.0550478 L-Tryptophan + 0.133541 L-Tyrosine + 0.0968419 Undecaprenyl-diphospho-N-acetylmuramoyl-(N-acetylglucosamine)-L-ala-D-glu-meso-2,6-diaminopimeloyl-D-ala-D-ala + 0.139553 UTP + 0.409798 L-Valine + 0.000330231 Zinc => 52.2462 ADP + 52.2462 H+ + 52.242 Phosphate + 0.749462 Diphosphate | cytosol | - | - | -
Arsenate reductase (thioredoxin) | Arsenate + Reduced thioredoxin => Arsenite + H2O + Oxidized thioredoxin | cytosol | 1.20.4.4 | WP_043581883.1 | -
Glutaredoxin reductase | Glutaredoxin (oxidized) + 2 Reduced glutathione => Glutaredoxin (reduced) + Oxidized glutathione | cytosol | 1.8.4.2 | - | -
SCYSSL | 2 Reduced glutathione + S-Sulfo-L-cysteine <=> L-Cysteine + Oxidized glutathione + H+ + Sulfite | cytosol | - | - | -
IMP cyclohydrolase | 5-Formamido-1-(5-phospho-D-ribosyl)imidazole-4-carboxamide => H2O + IMP | cytosol | 3.5.4.10 | WP_043589779.1 | -
Acetohydroxy acid isomeroreductase | (S)-2-Acetolactate + H+ + NADPH => (R)-2,3-Dihydroxy-3-methylbutanoate + NADP+ | cytosol | 1.1.1.86 | WP_043589543.1 | -
Nicotinate phosphoribosyltransferase | Nicotinate D-ribonucleotide + Diphosphate <=> H+ + Nicotinate + 5-Phospho-alpha-D-ribose 1-diphosphate | cytosol | - | - | -
Phosphoglycerate mutase | 3-Phospho-D-glycerate <=> D-Glycerate 2-phosphate | cytosol | 5.4.2.12 | WP_043582519.1 | -
PPGKr | D-Glucose 6-phosphate + H2O => D-Glucose + Phosphate | cytosol | 3.1.3.9 | WP_043582098.1 | -
Succinyldiaminopimelate transaminase | L-Glutamate + N-Succinyl-2-L-amino-6-oxoheptanedioate => 2-Oxoglutarate + N-Succinyl-LL-2,6-diaminoheptanedioate | cytosol | 2.6.1.17 | WP_081721804.1 | -
Xylose isomerase | D-Fructose => D-Glucose | cytosol | 5.3.1.5 | WP_043586639.1 | -
Oxygen Independent coproporphyrinogen-III oxidase | 2 S-Adenosyl-L-methionine + Coproporphyrinogen III + 2 NADPH + 2 Ferredoxin (oxidized form 4:2) => 2 CO2 + 2 5'-Deoxyadenosine + 2 H+ + 2 L-Methionine + 2 NADP+ + Protoporphyrinogen IX + 2 Ferredoxin (reduced form 4:2) | cytosol | - | WP_043582911.1 | -
Nitrogenase | 16 ATP + 16 H2O + 4 Ferredoxin (reduced form 4:2) + Nitrogen => 16 ADP + 6 H+ + H2 + 2 Ammonium + 16 Phosphate + 4 Ferredoxin (oxidized form 4:2) | cytosol | - | WP_043581908.1 and WP_043581909.1 and WP_081721723.1 | -

Genes: WP_043584496.1, WP_043581883.1, WP_043582911.1, WP_043589779.1, WP_043589543.1, WP_043581908.1, WP_043581909.1, WP_081721723.1, WP_043582519.1, WP_043582098.1, WP_081721804.1, WP_043586639.1